One subsystem of Lactobacillus rhamnosus strain Lrh7 (Tjmoutinho/Lactobacillus), a genome-scale metabolic model of Lacticaseibacillus rhamnosus: 17 reactions and 29 genes.
The model file names no subsystems; reactions are grouped by the subsystem or pathway that their identifiers have in BiGG, VMH, KEGG or MetaCyc, so a group may be only a fragment of its pathway.

reaction | equation | compartment | EC | gene rule | PMID
D-Galactonate hydro-lyase | D-Galactonate -> H2O + 2-Dehydro-3-deoxy-D-galactonate | cytosol | 4.2.1.6 | 47715_._152_._peg_._2403 or 47715_._152_._peg_._2403 | -
UDPglucose 4-epimerase | UDP-glucose <-> UDP-galactose | cytosol | 5.1.3.2 | 47715_._152_._peg_._2514 or 47715_._152_._peg_._972 | -
UDP-D-galactopyranose furanomutase | UDP-galactose <-> UDP-D-galacto-1,4-furanose | cytosol | 5.4.99.9 | 47715_._152_._peg_._664 | -
UTP:alpha-D-galactose-1-phosphate uridylyltransferase | UTP + D-Galactose 1-phosphate <-> PPi + UDP-galactose | cytosol | 2.7.7.10 | 47715_._152_._peg_._971 | -
a-galactosidase (stachyose) | H2O + Stachyose -> Galactose + Melitose | cytosol | 3.2.1.22 | 47715_._152_._peg_._1726 or 47715_._152_._peg_._636 | -
melibiose galactohydrolase | H2O + Melibiose <-> D-Glucose + Galactose | cytosol | 3.2.1.22 | 47715_._152_._peg_._1726 or 47715_._152_._peg_._636 | -
ATP:D-galactose 1-phosphotransferase | ATP + Galactose <-> ADP + H+ + D-Galactose 1-phosphate | cytosol | 2.7.1.6 | 47715_._152_._peg_._973 | -
Raffinose galactohydrolase | H2O + Melitose -> Sucrose + Galactose | cytosol | 3.2.1.22 | 47715_._152_._peg_._1726 or 47715_._152_._peg_._636 | -
sucrose glucohydrolase | H2O + Sucrose -> D-Glucose + D-Fructose | cytosol | 3.2.1.10, 3.2.1.20, 3.2.1.48 | 47715_._152_._peg_._2641 or (47715_._152_._peg_._2415 or 47715_._152_._peg_._2623 or 47715_._152_._peg_._744) or (47715_._152_._peg_._2018 or 47715_._152_._peg_._2391 or 47715_._152_._peg_._2589) | -
Lactose 6-phosphate 6-phosphogalactohydrolase | H2O + Lactose-6-phosphate -> beta-D-Glucose + 6-Phospho-D-galactose | cytosol | 3.2.1.85 | 47715_._152_._peg_._975 or 47715_._152_._peg_._976 | -
D-Galactose 6-phosphate ketol-isomerase | 6-Phospho-D-galactose <-> D-Tagatose 6-phosphate | cytosol | 5.3.1.26 | 47715_._152_._peg_._959 or 47715_._152_._peg_._960 | -
UTP:D-Tagatose 6-phosphate 1-phosphotransferase | UTP + D-Tagatose 6-phosphate <-> UDP + H+ + D-Tagatose 1,6-biphosphate | cytosol | 2.7.1.11 | 47715_._152_._peg_._357 | -
CTP:D-Tagatose 6-phosphate 1-phosphotransferase | CTP + D-Tagatose 6-phosphate <-> H+ + CDP + D-Tagatose 1,6-biphosphate | cytosol | 2.7.1.11 | 47715_._152_._peg_._357 | -
ATP:D-tagatose-6-phosphate 1-phosphotransferase | ATP + D-Tagatose 6-phosphate <-> ADP + H+ + D-Tagatose 1,6-biphosphate | cytosol | 2.7.1.11, 2.7.1.144, 2.7.1.56 | ((47715_._152_._peg_._2386 or 47715_._152_._peg_._2418 or 47715_._152_._peg_._962) and 47715_._152_._peg_._63) or 47715_._152_._peg_._49 or 47715_._152_._peg_._357 or 47715_._152_._peg_._973 | -
ITP:D-Tagatose 6-phosphate 1-phosphotransferase | ITP + D-Tagatose 6-phosphate <-> H+ + IDP + D-Tagatose 1,6-biphosphate | cytosol | 2.7.1.11 | 47715_._152_._peg_._357 | -
D-tagatose 1,6-bisphosphate D-glyceraldehyde-3-phosphate-lyase (glycerone-phosphate-forming) | D-Tagatose 1,6-biphosphate <-> Glycerone-phosphate + Glyceraldehyde3-phosphate | cytosol | 4.1.2.40 | 47715_._152_._peg_._1087 or 47715_._152_._peg_._1456 or 47715_._152_._peg_._1461 or 47715_._152_._peg_._961 | -
rxn03838 | H2O + Manninotriose -> Galactose + Melibiose | cytosol | 3.2.1.22 | 47715_._152_._peg_._1726 or 47715_._152_._peg_._636 | -

Genes: 47715_._152_._peg_._357, 47715_._152_._peg_._2386, 47715_._152_._peg_._2418, 47715_._152_._peg_._962, 47715_._152_._peg_._63, 47715_._152_._peg_._49, 47715_._152_._peg_._973, 47715_._152_._peg_._2403, 47715_._152_._peg_._2514, 47715_._152_._peg_._972, 47715_._152_._peg_._1087, 47715_._152_._peg_._1456, 47715_._152_._peg_._1461, 47715_._152_._peg_._961, 47715_._152_._peg_._2641, 47715_._152_._peg_._2415, 47715_._152_._peg_._2623, 47715_._152_._peg_._744, 47715_._152_._peg_._2018, 47715_._152_._peg_._2391, 47715_._152_._peg_._2589, 47715_._152_._peg_._664, 47715_._152_._peg_._959, 47715_._152_._peg_._960, 47715_._152_._peg_._1726, 47715_._152_._peg_._636, 47715_._152_._peg_._971, 47715_._152_._peg_._975, 47715_._152_._peg_._976

Subsystem: Galactose metabolism